Fatty Acid Degradation in Pseudomonas putida KT2440
Subsystem of m9-EX_glc_e:7.44-controlContext_Model (extrevaro/e-merlin), a genome-scale metabolic model of Pseudomonas putida KT2440. It holds 3 reactions and 4 genes.
The model file names no subsystems; reactions are grouped by the subsystem or pathway that their identifiers have in BiGG, VMH, KEGG or MetaCyc, so a group may be only a fragment of its pathway.

1. Fatty acid  CoA ligase  tetradecanoate (FACOAL140)
   ATP C10H12N5O13P3 + CoA + Tetradecanoate (n-C14:0) => AMP C10H12N5O7P + Diphosphate + Tetradecanoyl-CoA (n-C14:0CoA)  (cytosol)
   Genes: PP_4549 or PP_4550

2. 3 hydroxyacyl CoA dehydratase  3 hydroxybutanoyl CoA (HBCE)
   (S)-3-Hydroxybutanoyl-CoA <=> (R)-3-Hydroxybutyryl-CoA  (cytosol)
   Genes: PP_2136

3. R hydroxy acyl CoA thioesterase  C40 (HBRCH)
   (R)-3-Hydroxybutyryl-CoA + H2O => (R)-3-Hydroxybutanoate + CoA + H+  (cytosol)
   Genes: PP_4762